One subsystem of Lactobacillus johnsonii N6.2 (Tjmoutinho/Lactobacillus), a genome-scale metabolic model of Lactobacillus johnsonii N6.2: 6 reactions and 6 genes.
The model file names no subsystems; reactions are grouped by the subsystem or pathway that their identifiers have in BiGG, VMH, KEGG or MetaCyc, so a group may be only a fragment of its pathway.

1. ATP:(R)-glycerate 3-phosphotransferase, EC 2.7.1.31
   ATP + Glycerate <-> ADP + H+ + 3-Phosphoglycerate  (cytosol)
   Genes: 1408186_._3_._peg_._879 or 1408186_._3_._peg_._680

2. rxn12191, EC 1.1.1.-, 1.1.1.1
   NADP + Choline <-> NADPH + H+ + Betaine aldehyde  (cytosol)
   Genes: 1408186_._3_._peg_._1495

3. choline dehydrogenase, EC 1.1.1.1
   NAD + Choline <-> NADH + H+ + Betaine aldehyde  (cytosol)
   Genes: 1408186_._3_._peg_._1495

4. S-Adenosyl-L-methionine:glycine N-methyltransferase, EC 2.1.1.156, 2.1.1.162, 2.1.1.20
   S-Adenosyl-homocysteine + H+ + Sarcosine -> S-Adenosyl-L-methionine + Glycine  (cytosol)

5. 5,10-Methylenetetrahydrofolate:glycine hydroxymethyltransferase, EC 2.1.2.1
   H2O + Glycine + 5-10-Methylenetetrahydrofolate <-> L-Serine + Tetrahydrofolate  (cytosol)
   Genes: 1408186_._3_._peg_._268

6. L-serine ammonia-lyase, EC 4.2.1.13, 4.3.1.17, 4.3.1.19
   L-Serine -> NH3 + Pyruvate  (cytosol)
   Genes: 1408186_._3_._peg_._818 and 1408186_._3_._peg_._819

Genes: 1408186_._3_._peg_._818, 1408186_._3_._peg_._819, 1408186_._3_._peg_._879, 1408186_._3_._peg_._680, 1408186_._3_._peg_._268, 1408186_._3_._peg_._1495

Subsystem: Glycine, serine and threonine metabolism